Methane metabolism in Pseudomonas aeruginosa 213BR
Subsystem of AGORA2 Pseudomonas aeruginosa 213BR, a genome-scale metabolic model of Pseudomonas aeruginosa 213BR, version 2.01. It holds 4 reactions and 7 genes.
Reactions are grouped by the subsystem they have in other AGORA2 strains.

1. alpha,beta-Dihydroxyethyl-TPP:formaldehyde glycolaldehydetransferase (FALDGAT)
   alpha,beta-Dihydroxyethyl-ThDP + formaldehyde ⇌ glycerone + H+ + Thiamine diphosphate  (cytoplasm)
   Genes: WP_019727305.1

2. D-Xylulose-5-phosphate:formaldehyde glycolaldehydetransferase (X5PGAT)
   formaldehyde + D-xylulose 5-phosphate(2-) ⇌ glycerone + Glyceraldehyde 3-phosphate  (cytoplasm)
   Genes: WP_019727305.1

3. formaldehyde dehydrogenase (FALDH2), EC 1.1.1, 1.1.1.284
   hydroxymethylglutathione + NAD+ ⇌ S-formylglutathionate(1-) + H+ + NADH  (cytoplasm)
   Genes: IAK_RS0120745 or WP_003092351.1 or IAK_RS0114745
   MetaNetX MNXR2062

4. S-(hydroxymethyl)glutathione:NADP+ oxidoreductase (SHMGTyOX), EC 1.1.1.284
   S-(hydroxymethyl)glutathione(1-) + NADP+ ⇌ S-formylglutathionate(1-) + H+ + NADPH  (cytoplasm)
   Genes: WP_012614201.1 or WP_016263504.1 or IAK_RS0114925 or IAK_RS0114745 or IAK_RS0120745 or WP_003092351.1
   MetaNetX MNXR8605